Fatty Acid Degradation in an organism or community that the file does not name
Subsystem of SRR9274784.asm1 (Gibbons-Lab/2021_microbiome_course_data), a genome-scale metabolic model of an organism or community that the file does not name. It holds 4 reactions and 7 genes.
The model file names no subsystems; reactions are grouped by the subsystem or pathway that their identifiers have in BiGG, VMH, KEGG or MetaCyc, so a group may be only a fragment of its pathway.

- NAD+ + Octanoyl-CoA (n-C8:0CoA) ⇌ H+ + NADH + Trans-Oct-2-enoyl-CoA in the cytosol. Acyl-CoA dehydrogenase (octanoyl-CoA) (EC 1.3.99.3), no gene assigned.
- ATP + CoA + Tetradecanoate (n-C14:0) → AMP + Diphosphate + Tetradecanoyl-CoA (n-C14:0CoA) in the cytosol. Fatty acid  CoA ligase  tetradecanoate, encoded by k141_163_18 or k141_264_15 or k141_304_11 or k141_492_49 or k141_515_45.
- (S)-3-Hydroxybutanoyl-CoA ⇌ (R)-3-Hydroxybutyryl-CoA in the cytosol. 3 hydroxyacyl CoA dehydratase  3 hydroxybutanoyl CoA, encoded by k141_164_69.
- (R)-3-Hydroxybutyryl-CoA + H2O → (R)-3-Hydroxybutanoate + CoA + H+ in the cytosol. R hydroxy acyl CoA thioesterase  C40, encoded by k141_264_82.